Eubacterium ventriosum ATCC 27560 (cgj-tang/MAMBO_MCMC_run): Butanoate metabolism
Organism: Eubacterium ventriosum ATCC 27560
7 reactions and 4 genes.
The model file names no subsystems; reactions are grouped by the subsystem or pathway that their identifiers have in BiGG, VMH, KEGG or MetaCyc, so a group may be only a fragment of its pathway.

- crotonoyl-CoA(4-) + H+ + NADH => Butanoyl-CoA + NAD+ in the cytosol. acyl-CoA dehydrogenase (butanoyl-CoA), encoded by 0000000.0.peg.2409 [g28].
- crotonoyl-CoA(4-) + Oxidized ferredoxin + 2 H+ + 2 NADH <=> Butanoyl-CoA + Reduced ferredoxin + 2 NAD+ in the cytosol. Conversion of crotonoyl-CoA to butyryl-CoA by Bcd-Etf complex, no gene assigned.
- Butanoyl-CoA + phosphate <=> Butanoyl phosphate + CoA in the cytosol. Phosphate butyryltransferase (EC 2.3.1.19), encoded by 0000000.0.peg.2419 [g325].
- ATP + butyrate <=> ADP + Butanoyl phosphate in the cytosol. Butyrate kinase, reversible (EC 2.7.2.7), encoded by 0000000.0.peg.2418 [g95].
- Reduced ferredoxin [cytosol] + NAD+ [cytosol] <=> Oxidized ferredoxin [cytosol] + H+ [extracellular] + NADH [cytosol]. Ferredoxin:NAD oxidoreductase, generating a proton motive force (EC 1.18.1.3), no gene assigned.
- Acetoacetyl-CoA + H+ + NADPH => (S)-3-hydroxybutanoyl-CoA(4-) + NADP+ in the cytosol. acetoacetyl-CoA reductase reversible, encoded by 0000000.0.peg.2408 [g241].
- (S)-3-hydroxybutanoyl-CoA(4-) <=> (R)-3-hydroxybutanoyl-CoA(4-) in the cytosol. (S)-3-Hydroxybutanoyl-coa[c] 3-epimerase (EC 5.1.2.3), no gene assigned.

Genes: 0000000.0.peg.2409, 0000000.0.peg.2418, 0000000.0.peg.2419, 0000000.0.peg.2408